Organism: Homo sapiens
Category: Metabolite Pathway / Metabolic

## Reactions and transport
1. NADH + Dihydroxyacetone phosphate + Hydrogen Ion => NAD + Glycerol 3-phosphate; enzyme: Glycerol-3-phosphate dehydrogenase [NAD(+)], cytoplasmic (GPD1)
2. Tetradecanoyl-CoA + Glycerol 3-phosphate => Coenzyme A + LPA(14:0/0:0); enzyme: Glycerol-3-phosphate acyltransferase 1, mitochondrial (GPAM)
3. Docosahexaenoyl-CoA + LPA(14:0/0:0) => Coenzyme A + PA(14:0/22:6(4Z,7Z,10Z,13Z,16Z,19Z)); enzyme: 1-acyl-sn-glycerol-3-phosphate acyltransferase alpha (AGPAT1)
4. Water + PA(14:0/22:6(4Z,7Z,10Z,13Z,16Z,19Z)) => DG(14:0/22:6(4Z,7Z,10Z,13Z,16Z,19Z)/0:0) + Phosphate; enzyme: Phosphatidate phosphatase LPIN1 (LPIN1)
5. DG(14:0/22:6(4Z,7Z,10Z,13Z,16Z,19Z)/0:0) + Eicosadienoyl-CoA => TG(14:0/22:6(4Z,7Z,10Z,13Z,16Z,19Z)/20:2(11Z,14Z)) + Coenzyme A; enzyme: Diacylglycerol O-acyltransferase 1 (DGAT1)

## Linked pathways
Glycolysis via Dihydroxyacetone phosphate

## Proteins
Glycerol-3-phosphate acyltransferase 1, mitochondrial (GPAM, Q9HCL2); Glycerol-3-phosphate dehydrogenase [NAD(+)], cytoplasmic (GPD1, P21695); 1-acyl-sn-glycerol-3-phosphate acyltransferase alpha (AGPAT1, Q99943); Diacylglycerol O-acyltransferase 1 (DGAT1, O75907); Phosphatidate phosphatase LPIN1 (LPIN1, Q14693)

## Metabolites
Coenzyme A; DG(14:0/22:6(4Z,7Z,10Z,13Z,16Z,19Z)/0:0); Dihydroxyacetone phosphate; Docosahexaenoyl-CoA; Eicosadienoyl-CoA; Glycerol 3-phosphate; Hydrogen Ion; LPA(14:0/0:0); NAD; NADH; PA(14:0/22:6(4Z,7Z,10Z,13Z,16Z,19Z)); Phosphate; TG(14:0/22:6(4Z,7Z,10Z,13Z,16Z,19Z)/20:2(11Z,14Z)); Tetradecanoyl-CoA; Water

## Description
A triglyceride (TG, triacylglycerol, TAG, or triacylglyceride) is an ester derived from glycerol and three fatty acids. Triglycerides are the main constituents of body fat in humans and other animals, as well as vegetable fat. They are also present in the blood to enable the bidirectional transference of adipose fat and blood glucose from the liver, and are a major component of human skin oils. (Wikipedia) De novo biosynthesis of triglycerides is also known as the phosphatidic acid pathway, and it is mainly associated with the liver and adipose tissue. All membrane-localized enzymes are coloured dark green in the image. First, dihydroxyacetone phosphate (or glycerone phosphate) from glycolysis is used by the cytosolic enzyme glycerol-3-phosphate dehydrogenase [NAD(+)] to synthesize sn-glycerol 3-phosphate. Second, the mitochondrial outer membrane enzyme glycerol-3-phosphate acyltransferase esterifies an acyl-group to the sn-1 position of sn-glycerol 3-phosphate to form 1-acyl-sn-glycerol 3-phosphate (lysophosphatidic acid or LPA). The next three steps are localized to the endoplasmic reticulum membrane. The enzyme 1-acyl-sn-glycerol-3-phosphate acyltransferase converts LPA into phosphatidic acid (1,2-diacyl-sn-glycerol 3-phosphate) by esterifying an acyl-group to the sn-2 position of the glycerol backbone. Next, magnesium-dependent phosphatidate phosphatase catalyzes the conversion of phosphatidic acid into diacylglycerol. Last, the enzyme diacylglycerol O-acyltransferase synthesizes triacylglycerol from diacylglycerol and a fatty acyl-CoA.

## References
PMID 18238778, PMID 21873652, PMID 16214399, PMID 8944226, PMID 24549054, PMID 7772607, PMID 14702039, PMID 17974005

Pathway: De Novo Triacylglycerol Biosynthesis TG(14:0/22:6(4Z,7Z,10Z,13Z,16Z,19Z)/20:2(11Z,14Z)) (SMP0032517, PW033417)